Methylglyoxal Metabolism in Streptomyces albus
Subsystem of Streptomyces albus (jmcamza/biotech-strains-gems), a genome-scale metabolic model of Streptomyces albus. It holds 5 reactions and 10 genes.
The model file names no subsystems; reactions are grouped by the subsystem or pathway that their identifiers have in BiGG, VMH, KEGG or MetaCyc, so a group may be only a fragment of its pathway.

- H+ + D-Lactaldehyde + NADH <-> (R)-Propane-1,2-diol + NAD+ in the cytosol. Lacaldehyde reductase (R-propane-1,2-diol forming) (EC 1.1.1.77), encoded by WP_052482413.1.
- Dihydroxyacetone phosphate -> Methylglyoxal + Phosphate in the cytosol. Methylglyoxal synthase (EC 4.2.3.3), encoded by WP_040255023.1 (can also be spontaneous).
- H+ + Methylglyoxal + NADPH -> Acetol + NADP+ in the cytosol. Aldose reductase (methylglyoxal) (EC 1.1.1.-), encoded by WP_040245953.1 or WP_040247069.1 or WP_040253136.1 or WP_040255341.1 or WP_052482984.1.
- Reduced glutathione + Methylglyoxal -> (R)-S-Lactoylglutathione in the cytosol. Lactoylglutathione lyase (EC 4.4.1.5), encoded by WP_040255756.1.
- H2O + (R)-S-Lactoylglutathione -> Reduced glutathione + H+ + D-Lactate in the cytosol. Hydroxyacylglutathione hydrolase (EC 3.1.2.6), encoded by WP_040254586.1 or WP_040255084.1.

Genes: WP_040245953.1, WP_040247069.1, WP_040253136.1, WP_040255341.1, WP_052482984.1, WP_040254586.1, WP_040255084.1, WP_052482413.1, WP_040255756.1, WP_040255023.1